One subsystem of 74426.49 (emmamglass/Bacterial_Pathogens_GENRE_Database), a genome-scale metabolic model of Collinsella aerofaciens: 6 reactions and 10 genes.
The model file names no subsystems; reactions are grouped by the subsystem or pathway that their identifiers have in BiGG, VMH, KEGG or MetaCyc, so a group may be only a fragment of its pathway.
Identifiers like caer:CSV91_01260 are KEGG genes, often of other species, which seem to stand in for this genome's matching genes.

1. 2-Hydroxybutyrate:NAD+ oxidoreductase, EC 1.1.1.27
   2-Hydroxybutyrate + NAD ⇌ 2-Oxobutyrate + NADH + H+  (cytosol)
   Genes: caer:CSV91_01260 or caer:CSV91_08855

2. 2-Oxobutanoate formate lyase, EC 2.3.1.-, 2.3.1.54
   CoA + 2-Oxobutyrate ⇌ Propionyl-CoA + Formate  (cytosol)
   Genes: caer:CSV91_06015 or caer:CSV91_06010

3. PTAALT-RXN, EC 2.3.1.-, 2.3.1.222, 2.3.1.8
   Phosphate + Propionyl-CoA ⇌ CoA + Propionyl phosphate  (cytosol)
   Genes: caer:CSV91_01420 or caer:CSV91_00995

4. ATP:propanoate phosphotransferase, EC 2.7.2.1, 2.7.2.15
   Propionate + ATP ⇌ Propionyl phosphate + ADP  (cytosol)
   Genes: caer:CSV91_01415 or caer:CSV91_01410

5. R02528, EC 1.1.1.-
   2-Oxopropanal + NADPH + H+ ⇌ Acetol + NADP  (cytosol)
   Genes: cco:CCC13826_1900

6. Propane-1,2-diol:NAD+ oxidoreductase, EC 1.1.1.77
   1,2-Propanediol + NAD ⇌ NADH + H+ + L-Lactaldehyde  (cytosol)
   Genes: caer:CSV91_04495

Genes: caer:CSV91_01260, caer:CSV91_08855, cco:CCC13826_1900, caer:CSV91_01415, caer:CSV91_01410, caer:CSV91_06015, caer:CSV91_06010, caer:CSV91_01420, caer:CSV91_00995, caer:CSV91_04495

Subsystem: Propanoate metabolism